One subsystem of Model Exported from COBRA Toolbox (emilpaulitz/PCM), a genome-scale metabolic model of Arabidopsis thaliana: 3 reactions and 6 genes.

reaction | equation | compartment | EC | gene rule | PMID
Chorismate pyruvatemutase | Chorismate ⇌ Prephenate | chloroplast | 5.4.99.5 | H0E87_019370 or H0E87_028138 | -
L-arogenate:2-oxoglutarate aminotransferase | Oxaloacetate + Arogenate ⇌ Aspartate + Prephenate | chloroplast | 2.6.1.57, 2.6.1.78 | AAT [At2g22250] | -
AGN dehydratase | H+, proton + Arogenate → H2O, water + CO2, carbon dioxide + Phenylalanine | chloroplast | 4.2.1.91 | H0E87_017013 or lcl_JACEGQ020000008.1_prot_KAH8499907.1_328 or lcl_JACEGQ020000008.1_prot_KAH8499908.1_327 | -

Genes: H0E87_019370, H0E87_028138, H0E87_017013, lcl_JACEGQ020000008.1_prot_KAH8499907.1_328, lcl_JACEGQ020000008.1_prot_KAH8499908.1_327, AAT

Subsystem: MetaCyc:L-phenylalanine biosynthesis II